palmitate biosynthesis I (type I fatty acid synthase) in an organism or community that the file does not name
Subsystem of LPlantarum (Anna-cell/mimeco), a genome-scale metabolic model of an organism or community that the file does not name. It holds 40 reactions and 10 genes.

1. Butyryl-[acyl-carrier protein]:malonyl-CoA C-acyltransferase(decarboxylating, oxoacyl- and enoyl-reducing) (rxn05322_c0), EC 1.3.1.9
   H+ + NADH + But-2-enoyl-[acyl-carrier protein] -> NAD + Butyryl-ACP  (cytosol)
   Genes: WP_003640707.1 or WP_003644338.1
   KEGG R04429; MetaNetX MNXR108883

2. butyryl-[acyl-carrier protein]:malonyl-[acyl-carrier-protein] C-acyltransferase (decarboxylating) (rxn05346_c0), EC 2.3.1.179, 2.3.1.41
   H+ + Butyryl-ACP + Malonyl-acyl-carrierprotein- -> CO2 + 3-Oxohexanoyl-[acp] + ACP  (cytosol)
   Genes: WP_003640409.1 or WP_003640707.1 or WP_003644335.1 or WP_013355225.1
   KEGG R04952; MetaNetX MNXR109245

3. (3R)-3-Hydroxyhexanoyl-[acyl-carrier-protein]:NADP+ oxidoreductase (rxn05337_c0), EC 2.3.1.86
   NADP + D-3-Hydroxyhexanoyl-[acp] <-> H+ + NADPH + 3-Oxohexanoyl-[acp]  (cytosol)
   Genes: WP_003640707.1
   KEGG R04953; MetaNetX MNXR94952

4. acetyl-CoA:[acyl-carrier-protein] S-acetyltransferase (rxn05349_c0), EC 2.3.1.180
   Acetyl-CoA + ACP <-> CoA + Acetyl-ACP  (cytosol)
   Genes: WP_003640409.1 or WP_003640707.1 or WP_013355225.1
   KEGG R01624; MetaNetX MNXR95376

5. Acyl-[acyl-carrier-protein]:malonyl-[acyl-carrier-protein] C-acyltransferase (decarboxylating) (rxn05347_c0), EC 2.3.1.179, 2.3.1.41
   H+ + Malonyl-acyl-carrierprotein- + Acetyl-ACP -> CO2 + Acetoacetyl-ACP + ACP  (cytosol)
   Genes: WP_003640409.1 or WP_003640707.1 or WP_003644335.1 or WP_013355225.1
   KEGG R04355; MetaNetX MNXR100912

6. (3R)-3-Hydroxybutanoyl-[acyl-carrier protein]:NADP+ oxidoreductase (rxn05339_c0), EC 2.3.1.86
   NADP + (R)-3-Hydroxybutanoyl-[acyl-carrier protein] <-> H+ + NADPH + Acetoacetyl-ACP  (cytosol)
   Genes: WP_003640707.1
   KEGG R04533; MetaNetX MNXR94951

7. Malonyl-CoA:[acyl-carrier-protein] S-malonyltransferase (rxn05465_c0), EC 2.3.1.86
   Malonyl-CoA + ACP -> CoA + Malonyl-acyl-carrierprotein-  (cytosol)
   Genes: WP_003640707.1
   KEGG R01626; MetaNetX MNXR101421

8. Octanoyl-[acyl-carrier protein]:malonyl-[acyl-carrier-protein] C-acyltransferase (decarboxylating) (rxn05343_c0), EC 2.3.1.179, 2.3.1.41
   H+ + Octanoyl-ACP + Malonyl-acyl-carrierprotein- -> CO2 + 3-oxodecanoyl-acp + ACP  (cytosol)
   Genes: WP_003640409.1 or WP_003640707.1 or WP_003644335.1 or WP_013355225.1
   KEGG R04960; MetaNetX MNXR109251

9. (3R)-3-Hydroxydecanoyl-[acyl-carrier-protein]:NADP+ oxidoreductase (rxn05338_c0), EC 2.3.1.86
   H+ + NADPH + 3-oxodecanoyl-acp -> NADP + (R)-3-Hydroxydecanoyl-[acyl-carrier protein]  (cytosol)
   Genes: WP_003640707.1
   KEGG R04534; MetaNetX MNXR94941

10. (3R)-3-Hydroxybutanoyl-[acyl-carrier-protein] hydro-lyase (rxn05333_c0), EC 4.2.1.59, 4.2.1.58, 4.2.1.60, 4.2.1.61
   (R)-3-Hydroxydecanoyl-[acyl-carrier protein] <-> H2O + (2E)-Decenoyl-[acp]  (cytosol)
   Genes: WP_003640408.1 or WP_003640707.1
   KEGG R04535; MetaNetX MNXR94876

11. Decanoyl-[acyl-carrier protein]:malonyl-CoA C-acyltransferase(decarboxylating, oxoacyl- and enoyl-reducing) (rxn05327_c0), EC 1.3.1.9
   H+ + NADH + (2E)-Decenoyl-[acp] -> NAD + Decanoyl-ACP  (cytosol)
   Genes: WP_003640707.1 or WP_003644338.1
   KEGG R04961; MetaNetX MNXR109252

12. Decanoyl-[acyl-carrier protein]:malonyl-[acyl-carrier-protein] C-acyltransferase (decarboxylating) (rxn05348_c0), EC 2.3.1.179, 2.3.1.41
   H+ + Decanoyl-ACP + Malonyl-acyl-carrierprotein- -> CO2 + 3-oxododecanoyl-acp + ACP  (cytosol)
   Genes: WP_003640409.1 or WP_003640707.1 or WP_003644335.1 or WP_013355225.1
   KEGG R04963; MetaNetX MNXR109254

13. (3R)-3-Hydroxydodecanoyl-[acyl-carrier-protein]:NADP+ oxidoreductase (rxn05340_c0), EC 2.3.1.86
   NADP + D-3-Hydroxydodecanoyl-[acp] <-> H+ + NADPH + 3-oxododecanoyl-acp  (cytosol)
   Genes: WP_003640707.1
   KEGG R04964; MetaNetX MNXR94942

14. fatty-acyl-ACP hydrolase (rxn08433_c0), EC 3.1.2.14
   H2O + Decanoyl-ACP -> H+ + ACP + Decanoate  (cytosol)
   KEGG R08158; MetaNetX MNXR111735

15. Decanoyl-[acyl-carrier protein]:malonyl-CoA C-acyltransferase(decarboxylating, oxoacyl- and enoyl-reducing and thioester-hydrolysing) (rxn05356_c0), EC 2.3.1.86, 2.3.1.85
   H+ + NADPH + (2E)-Decenoyl-[acp] -> NADP + Decanoyl-ACP  (cytosol)
   Genes: WP_003640707.1 or WP_003644338.1
   KEGG R04962; MetaNetX MNXR109253

16. Tetradecanoyl-[acyl-carrier protein]:malonyl-[acyl-carrier-protein] C-acyltransferase (decarboxylating) (rxn05344_c0), EC 2.3.1.179, 2.3.1.41
   H+ + Myristoyl-ACP + Malonyl-acyl-carrierprotein- -> CO2 + 3-oxohexadecanoyl-acp + ACP  (cytosol)
   Genes: WP_003640409.1 or WP_003640707.1 or WP_003644335.1 or WP_013355225.1
   KEGG R04968; MetaNetX MNXR109257

17. (3R)-3-Hydroxypalmitoyl-[acyl-carrier-protein]:NADP+ oxidoreductase (rxn05336_c0), EC 2.3.1.86
   NADP + R-3-hydroxypalmitoyl-acyl-carrierprotein- <-> H+ + NADPH + 3-oxohexadecanoyl-acp  (cytosol)
   Genes: WP_003640707.1
   KEGG R04543; MetaNetX MNXR94946

18. dodecanoyl-[acyl-carrier-protein]:malonyl-[acyl-carrier-protein] C-acyltransferase (decarboxylating) (rxn05345_c0), EC 2.3.1.179, 2.3.1.41
   H+ + Dodecanoyl-ACP + Malonyl-acyl-carrierprotein- -> CO2 + 3-oxotetradecanoyl-acp + ACP  (cytosol)
   Genes: WP_003640409.1 or WP_003640707.1 or WP_003644335.1 or WP_013355225.1
   KEGG R04726; MetaNetX MNXR109082

19. (3R)-3-Hydroxytetradecanoyl-[acyl-carrier-protein]:NADP+ oxidoreductase (rxn05342_c0), EC 2.3.1.86
   NADP + HMA <-> H+ + NADPH + 3-oxotetradecanoyl-acp  (cytosol)
   Genes: WP_003640707.1
   KEGG R04566; MetaNetX MNXR94944

20. hexanoyl-[acyl-carrier protein]:malonyl-[acyl-carrier-protein] C-acyltransferase (decarboxylating) (rxn05350_c0), EC 2.3.1.179, 2.3.1.41
   H+ + Hexanoyl-ACP + Malonyl-acyl-carrierprotein- -> CO2 + 3-oxooctanoyl-acp + ACP  (cytosol)
   Genes: WP_003640409.1 or WP_003640707.1 or WP_003644335.1 or WP_013355225.1
   KEGG R04957; MetaNetX MNXR109248

21. (3R)-3-Hydroxyoctanoyl-[acyl-carrier-protein]:NADP+ oxidoreductase (rxn05341_c0), EC 2.3.1.86
   NADP + (R)-3-Hydroxyoctanoyl-[acyl-carrier protein] <-> H+ + NADPH + 3-oxooctanoyl-acp  (cytosol)
   Genes: WP_003640707.1
   KEGG R04536; MetaNetX MNXR94953

22. Dodecanoyl-[acyl-carrier protein]:malonyl-CoA C-acyltransferase(decarboxylating, oxoacyl- and enoyl-reducing) (rxn05324_c0), EC 1.3.1.9
   H+ + NADH + (2E)-Dodecenoyl-[acp] -> NAD + Dodecanoyl-ACP  (cytosol)
   Genes: WP_003640707.1 or WP_003644338.1
   KEGG R04724; MetaNetX MNXR109080

23. Dodecanoyl-[acyl-carrier-protein] hydrolase (rxn06556_c0), EC 3.1.2.21
   H2O + Dodecanoyl-ACP -> H+ + ACP + ddca  (cytosol)
   Genes: WP_003642971.1 or WP_013355989.1 or WP_022638760.1 or WP_062689377.1
   KEGG R04014; MetaNetX MNXR108591

24. (3R)-3-Hydroxybutanoyl-[acyl-carrier-protein] hydro-lyase (rxn05330_c0), EC 4.2.1.59, 4.2.1.58, 4.2.1.60, 4.2.1.61
   D-3-Hydroxyhexanoyl-[acp] <-> H2O + (2E)-Hexenoyl-[acp]  (cytosol)
   Genes: WP_003640408.1 or WP_003640707.1
   KEGG R04954; MetaNetX MNXR94887

25. Hexanoyl-[acyl-carrier protein]:malonyl-CoA C-acyltransferase(decarboxylating, oxoacyl- and enoyl-reducing) (rxn05326_c0), EC 1.3.1.9
   H+ + NADH + (2E)-Hexenoyl-[acp] -> NAD + Hexanoyl-ACP  (cytosol)
   Genes: WP_003640707.1 or WP_003644338.1
   KEGG R04955; MetaNetX MNXR109246

26. Hexanoyl-[acyl-carrier protein]:oxoacyl- and enoyl-reducing and thioester-hydrolysing) (rxn05357_c0), EC 2.3.1.86, 2.3.1.85
   H+ + NADPH + (2E)-Hexenoyl-[acp] -> NADP + Hexanoyl-ACP  (cytosol)
   Genes: WP_003640707.1 or WP_003644338.1
   KEGG R04956; MetaNetX MNXR109247

27. (3R)-3-Hydroxypalmitoyl-[acyl-carrier-protein] hydro-lyase (rxn05332_c0), EC 4.2.1.59, 4.2.1.58, 4.2.1.60, 4.2.1.61
   R-3-hydroxypalmitoyl-acyl-carrierprotein- <-> H2O + (2E)-Hexadecenoyl-[acp]  (cytosol)
   Genes: WP_003640408.1 or WP_003640707.1
   KEGG R04544; MetaNetX MNXR94881

28. Hexadecanoyl-[acyl-carrier protein]:malonyl-CoA C-acyltransferase(decarboxylating, oxoacyl- and enoyl-reducing) (rxn05328_c0), EC 1.3.1.9
   H+ + NADH + (2E)-Hexadecenoyl-[acp] -> NAD + hexadecanoyl-acp  (cytosol)
   Genes: WP_003640707.1 or WP_003644338.1
   KEGG R04969; MetaNetX MNXR109258

29. Hexadecanoyl-[acyl-carrier protein:malonyl-CoA C-acyltransferase(decarboxylating, oxoacyl- and enoyl-reducing and thioester-hydrolysing) (rxn05354_c0), EC 2.3.1.86, 2.3.1.85
   H+ + NADPH + (2E)-Hexadecenoyl-[acp] -> NADP + hexadecanoyl-acp  (cytosol)
   Genes: WP_003640707.1 or WP_003644338.1
   KEGG R04970; MetaNetX MNXR109259

30. (3R)-3-Hydroxybutanoyl-[acyl-carrier-protein] hydro-lyase (rxn05334_c0), EC 4.2.1.59, 4.2.1.58, 4.2.1.60, 4.2.1.61
   (R)-3-Hydroxyoctanoyl-[acyl-carrier protein] -> H2O + (2E)-Octenoyl-[acp]  (cytosol)
   Genes: WP_003640408.1 or WP_003640707.1
   KEGG R04537; MetaNetX MNXR94888

31. Octanoyl-[acyl-carrier protein]:malonyl-CoA C-acyltransferase(decarboxylating, oxoacyl- and enoyl-reducing) (rxn05325_c0), EC 1.3.1.9
   H+ + NADH + (2E)-Octenoyl-[acp] -> NAD + Octanoyl-ACP  (cytosol)
   Genes: WP_003640707.1 or WP_003644338.1
   KEGG R04958; MetaNetX MNXR109249

32. fatty-acyl-ACP hydrolase (rxn08438_c0), EC 3.1.2.14
   H2O + Octanoyl-ACP -> H+ + ACP + octanoate  (cytosol)
   KEGG R08157; MetaNetX MNXR111734

33. Octanoyl-[acyl-carrier protein]:malonyl-CoA C-acyltransferase(decarboxylating, oxoacyl- and enoyl-reducing and thioester-hydrolysing) (rxn05352_c0), EC 2.3.1.86, 2.3.1.85
   H+ + NADPH + (2E)-Octenoyl-[acp] -> NADP + Octanoyl-ACP  (cytosol)
   Genes: WP_003640707.1 or WP_003644338.1
   KEGG R04959; MetaNetX MNXR109250

34. (3R)-3-Hydroxypalmitoyl-[acyl-carrier-protein] hydro-lyase (rxn05335_c0), EC 4.2.1.59, 4.2.1.58, 4.2.1.60, 4.2.1.61
   HMA <-> H2O + (2E)-Tetradecenoyl-[acp]  (cytosol)
   Genes: WP_003640408.1 or WP_003640707.1
   KEGG R04568; MetaNetX MNXR94879

35. Tetradecanoyl-[acyl-carrier protein]:malonyl-CoA C-acyltransferase(decarboxylating, oxoacyl- and enoyl-reducing) (rxn05323_c0), EC 1.3.1.9
   H+ + NADH + (2E)-Tetradecenoyl-[acp] -> NAD + Myristoyl-ACP  (cytosol)
   Genes: WP_003640707.1 or WP_003644338.1
   KEGG R04966; MetaNetX MNXR109255

36. fatty-acyl-ACP hydrolase (rxn08434_c0), EC 3.1.2.14
   H2O + Myristoyl-ACP -> H+ + ACP + Myristic acid  (cytosol)
   KEGG R08159; MetaNetX MNXR111736

37. Tetradecanoyl-[acyl-carrier protein]:malonyl-CoA C-acyltransferase(decarboxylating, oxoacyl- and enoyl-reducing and thioester-hydrolysing) (rxn05351_c0), EC 2.3.1.86, 2.3.1.85
   H+ + NADPH + (2E)-Tetradecenoyl-[acp] -> NADP + Myristoyl-ACP  (cytosol)
   Genes: WP_003640707.1 or WP_003644338.1
   KEGG R04967; MetaNetX MNXR109256

38. Dodecanoyl-[acyl-carrier protein]: malonyl-CoA C-acyltransferase(decarboxylating, oxoacyl- and enoyl-reducing and thioester-hydrolysing) (rxn05355_c0), EC 2.3.1.86, 2.3.1.85
   H+ + NADPH + (2E)-Dodecenoyl-[acp] -> NADP + Dodecanoyl-ACP  (cytosol)
   Genes: WP_003640707.1 or WP_003644338.1
   KEGG R04725; MetaNetX MNXR109081

39. fatty-acyl-ACP hydrolase (rxn09456_c0), EC 3.1.2.14
   H2O + Octadecanoyl-ACP -> H+ + ACP + ocdca  (cytosol)

40. RXN-9548 (rxn34724_c0), EC 3.1.2.14
   H2O + Stearoyl-[acyl-carrier protein] -> H+ + ACP + ocdca  (cytosol)

Genes: WP_003640707.1, WP_003644338.1, WP_003640408.1, WP_003640409.1, WP_003644335.1, WP_013355225.1, WP_003642971.1, WP_013355989.1, WP_022638760.1, WP_062689377.1